# Cardiolipin Biosynthesis CL(18:2(9Z,12Z)/18:4(6Z,9Z,12Z,15Z)/16:0/18:2(9Z,12Z)) (SMP0657690)

Organism: Rattus norvegicus
Category: Metabolite Pathway / Metabolic
Propagated by homology from SMP0217789

## Summary
Cardiolipin (CL) is an important component of the inner mitochondrial membrane where it constitutes about 20% of the total lipid composition. It is essential for the optimal function of numerous enzymes that are involved in mitochondrial energy metabolism (Wikipedia). Cardiolipin biosynthesis occurs mainly in the mitochondria, but there also exists an alternative synthesis route for CDP-diacylglycerol that takes place in the endoplasmic reticulum. This second route may supplement this pathway. All membrane-localized enzymes are coloured dark green in the image. First, dihydroxyacetone phosphate (or glycerone phosphate) from glycolysis is used by the cytosolic enzyme glycerol-3-phosphate dehydrogenase [NAD(+)] to synthesize sn-glycerol 3-phosphate. Second, the mitochondrial outer membrane enzyme glycerol-3-phosphate acyltransferase esterifies an acyl-group to the sn-1 position of sn-glycerol 3-phosphate to form 1-acyl-sn-glycerol 3-phosphate (lysophosphatidic acid or LPA). Third, the enzyme 1-acyl-sn-glycerol-3-phosphate acyltransferase converts LPA into phosphatidic acid (PA or 1,2-diacyl-sn-glycerol 3-phosphate) by esterifying an acyl-group to the sn-2 position of the glycerol backbone. PA is then transferred to the inner mitochondrial membrane to continue cardiolipin synthesis. Fourth, magnesium-dependent phosphatidate cytidylyltransferase catalyzes the conversion of PA into CDP-diacylglycerol. Fifth, CDP-diacylglycerol--glycerol-3-phosphate 3-phosphatidyltransferase synthesizes phosphatidylglycerophosphate (PGP). Sixth, phosphatidylglycerophosphatase and protein-tyrosine phosphatase dephosphorylates PGP to form phosphatidylglycerol (PG). Last, cardiolipin synthase catalyzes the synthesis of cardiolipin by transferring a phosphatidyl group from a second CDP-diacylglycerol to PG. It requires a divalent metal cation cofactor.

## References
PMID 15057822, PMID 22673903, PMID 15489334, PMID 15632090